Organism: Homo sapiens
Category: Metabolic

## Steps
1. NADH + Dihydroxyacetone phosphate + Hydrogen Ion => NAD + Glycerol 3-phosphate; catalysed by Glycerol-3-phosphate dehydrogenase [NAD(+)], cytoplasmic (GPD1)
2. Pentadecanoyl-CoA + Glycerol 3-phosphate => Coenzyme A + LPA(15:0/0:0); catalysed by Glycerol-3-phosphate acyltransferase 1, mitochondrial (GPAM)
3. LPA(15:0/0:0) + Meadoyl-CoA => Coenzyme A + PA(15:0/20:3(5Z,8Z,11Z)); catalysed by 1-acyl-sn-glycerol-3-phosphate acyltransferase alpha (AGPAT1)
4. Water + PA(15:0/20:3(5Z,8Z,11Z)) => DG(15:0/20:3(5Z,8Z,11Z)/0:0) + Phosphate; catalysed by Phosphatidate phosphatase LPIN1 (LPIN1)
5. Stearoyl-CoA + DG(15:0/20:3(5Z,8Z,11Z)/0:0) => Coenzyme A + TG(15:0/20:3(5Z,8Z,11Z)/18:0); catalysed by Diacylglycerol O-acyltransferase 1 (DGAT1)

## Linked pathways
Glycolysis via Dihydroxyacetone phosphate

## Proteins
Glycerol-3-phosphate acyltransferase 1, mitochondrial (GPAM, Q9HCL2); Glycerol-3-phosphate dehydrogenase [NAD(+)], cytoplasmic (GPD1, P21695); 1-acyl-sn-glycerol-3-phosphate acyltransferase alpha (AGPAT1, Q99943); Diacylglycerol O-acyltransferase 1 (DGAT1, O75907); Phosphatidate phosphatase LPIN1 (LPIN1, Q14693)

## Metabolites
Coenzyme A; DG(15:0/20:3(5Z,8Z,11Z)/0:0); Dihydroxyacetone phosphate; Glycerol 3-phosphate; Hydrogen Ion; LPA(15:0/0:0); Meadoyl-CoA; NAD; NADH; PA(15:0/20:3(5Z,8Z,11Z)); Pentadecanoyl-CoA; Phosphate; Stearoyl-CoA; TG(15:0/20:3(5Z,8Z,11Z)/18:0); Water

## Summary
A triglyceride (TG, triacylglycerol, TAG, or triacylglyceride) is an ester derived from glycerol and three fatty acids. Triglycerides are the main constituents of body fat in humans and other animals, as well as vegetable fat. They are also present in the blood to enable the bidirectional transference of adipose fat and blood glucose from the liver, and are a major component of human skin oils. (Wikipedia) De novo biosynthesis of triglycerides is also known as the phosphatidic acid pathway, and it is mainly associated with the liver and adipose tissue. All membrane-localized enzymes are coloured dark green in the image. First, dihydroxyacetone phosphate (or glycerone phosphate) from glycolysis is used by the cytosolic enzyme glycerol-3-phosphate dehydrogenase [NAD(+)] to synthesize sn-glycerol 3-phosphate. Second, the mitochondrial outer membrane enzyme glycerol-3-phosphate acyltransferase esterifies an acyl-group to the sn-1 position of sn-glycerol 3-phosphate to form 1-acyl-sn-glycerol 3-phosphate (lysophosphatidic acid or LPA). The next three steps are localized to the endoplasmic reticulum membrane. The enzyme 1-acyl-sn-glycerol-3-phosphate acyltransferase converts LPA into phosphatidic acid (1,2-diacyl-sn-glycerol 3-phosphate) by esterifying an acyl-group to the sn-2 position of the glycerol backbone. Next, magnesium-dependent phosphatidate phosphatase catalyzes the conversion of phosphatidic acid into diacylglycerol. Last, the enzyme diacylglycerol O-acyltransferase synthesizes triacylglycerol from diacylglycerol and a fatty acyl-CoA.

## References
PMID 18238778, PMID 21873652, PMID 16214399, PMID 8944226, PMID 24549054, PMID 7772607, PMID 14702039, PMID 17974005

Pathway: De Novo Triacylglycerol Biosynthesis TG(15:0/20:3(5Z,8Z,11Z)/18:0) (SMP0017228, PW018103)